One subsystem of AGORA2 Aeromonas hydrophila subsp hydrophila ATCC 7966, a genome-scale metabolic model of Aeromonas hydrophila subsp hydrophila ATCC 7966, version 2.01: 12 reactions and 19 genes.

1. Adenosine Deaminase, EC 3.5.4.4
   Adenosine + Water + proton -> Inosine + Ammonium  (cytosol)
   Genes: g.26547.CDS.2878 or g.26547.CDS.363
   Rhea 24411; KEGG R01560; MetaNetX MNXR95432

2. Purine-Nucleoside Phosphorylase (Inosine), EC 2.4.2.1, 2.4.2.15
   Inosine + hydrogenphosphate <-> Hypoxanthine + alpha-D-Ribose 1-phosphate  (cytosol)
   Genes: (g.26547.CDS.2650 or g.26547.CDS.3249) or g.26547.CDS.682
   Rhea 27649; KEGG R01863; MetaNetX MNXR103347

3. Purine-Nucleoside Phosphorylase (Deoxyinosine), EC 2.4.2.1, 2.4.2.4
   Deoxyinosine + hydrogenphosphate <-> 2-Deoxy-D-ribose 1-phosphate + Hypoxanthine  (cytosol)
   Genes: (g.26547.CDS.2650 or g.26547.CDS.3249) or g.26547.CDS.682
   Rhea 27753; KEGG R02748; MetaNetX MNXR103348

4. Purine-Nucleoside Phosphorylase (Deoxyadenosine), EC 2.4.2.1
   2-deoxyadenosine + hydrogenphosphate <-> 2-Deoxy-D-ribose 1-phosphate + Adenine  (cytosol)
   Genes: (g.26547.CDS.2650 or g.26547.CDS.3249) or g.26547.CDS.682
   Rhea 27745; KEGG R02557; MetaNetX MNXR103344

5. Purine-Nucleoside Phosphorylase (Deoxyguanosine), EC 2.4.2.1, 2.4.2.4
   Deoxyguanosine + hydrogenphosphate <-> 2-Deoxy-D-ribose 1-phosphate + Guanine  (cytosol)
   Genes: (g.26547.CDS.2650 or g.26547.CDS.3249) or g.26547.CDS.682
   Rhea 27741; KEGG R01969; MetaNetX MNXR103346

6. Guanine Deaminase, EC 3.5.4.3
   Guanine + Water + proton -> Ammonium + Xanthine  (cytosol)
   Genes: (g.26547.CDS.1906 or g.26547.CDS.2965) or (g.26547.CDS.363 or g.26547.CDS.2878)
   Rhea 14668; KEGG R01676; MetaNetX MNXR100464

7. xanthine phosphoribosyltransferase, EC 2.4.2.22, 2.4.2.8
   5-Phospho-alpha-D-ribose 1-diphosphate + Xanthine -> Diphosphate + Xanthosine 5-phosphate  (cytosol)
   Genes: g.26547.CDS.3708 or g.26547.CDS.3777
   KEGG R02142; MetaNetX MNXR105243

8. Xanthine:NAD+ Oxidoreductase, EC 1.17.1.4
   Water + Nicotinamide adenine dinucleotide + Xanthine -> proton + Nicotinamide adenine dinucleotide - reduced + Urate  (cytosol)
   Genes: g.26547.CDS.2180 and g.26547.CDS.2452 and g.26547.CDS.2732
   MetaNetX MNXR5348

9. Purine-Nucleoside Phosphorylase (Guanosine), EC 2.4.2.1, 2.4.2.15
   Guanosine + hydrogenphosphate <-> Guanine + alpha-D-Ribose 1-phosphate  (cytosol)
   Genes: (g.26547.CDS.3249 or g.26547.CDS.2650) or g.26547.CDS.682
   Rhea 13236; KEGG R02147; MetaNetX MNXR103345

10. adenosine hydrolase, EC 3.2.2.8
   Adenosine + Water -> Adenine + D-ribose  (cytosol)
   Genes: g.26547.CDS.2736 or g.26547.CDS.1140
   MetaNetX MNXR68287

11. 5-Nucleotidase (IMP), EC 3.1.3.5, 3.1.3.99
   Water + IMP -> Inosine + hydrogenphosphate  (cytosol)
   Genes: g.26547.CDS.3889 or g.26547.CDS.665 or g.26547.CDS.1032
   Rhea 27721; KEGG R01126; MetaNetX MNXR102030

12. Ureidoglycine aminohydrolase, EC 3.5.3.26
   Water + Ureidoglycine <-> Ammonium + (-)-Ureidoglycolate  (cytosol)
   Genes: g.26547.CDS.3963 or g.26547.CDS.151
   MetaNetX MNXR84385

Genes: g.26547.CDS.2878, g.26547.CDS.363, g.26547.CDS.2736, g.26547.CDS.1140, g.26547.CDS.1906, g.26547.CDS.2965, g.26547.CDS.3889, g.26547.CDS.665, g.26547.CDS.1032, g.26547.CDS.2650, g.26547.CDS.3249, g.26547.CDS.682, g.26547.CDS.3963, g.26547.CDS.151, g.26547.CDS.3708, g.26547.CDS.3777, g.26547.CDS.2180, g.26547.CDS.2452, g.26547.CDS.2732

Subsystem: Purine catabolism